Pathway: Metabolic pathways - Piscinibacter gummiphilus (part 6 of 9)
KEGG pathway rgu01100
Organism: Piscinibacter gummiphilus (Prokaryotes > Bacteria > Betaproteobacteria > Piscinibacter)
Genes are placed on KEGG's reference pathway by orthology. The organism may not use every step.

## Further reactions
* Succinate semialdehyde <=> Succinate. Succinate semialdehyde + NAD+ + H2O <=> Succinate + NADH + H+ (R00713, EC 1.2.1.16). Catalysed by succinate-semialdehyde dehydrogenase / glutarate-semialdehyde dehydrogenase: gabD, A4W93_12750.
* Succinate semialdehyde <=> Succinate. Succinate semialdehyde + NADP+ + H2O <=> Succinate + NADPH + H+ (R00714, EC 1.2.1.16, 1.2.1.79). Catalysed by succinate-semialdehyde dehydrogenase / glutarate-semialdehyde dehydrogenase: gabD, A4W93_12750.
* Prephenate <=> L-Arogenate. Oxaloacetate + L-Arogenate <=> L-Aspartate + Prephenate (R01731, EC 2.6.1.57). Catalysed by aromatic-amino-acid transaminase: A4W93_09320, A4W93_28200.
* Pectin <=> Pectate. Pectin + n H2O <=> n Methanol + Pectate (R02362, EC 3.1.1.11). Catalysed by pectinesterase: A4W93_01415.
* L-Ornithine <=> D-Ornithine (R00672, EC 5.1.1.10). Catalysed by amino-acid racemase: A4W93_21440.
* L-Arogenate <=> L-Phenylalanine. L-Arogenate <=> L-Phenylalanine + H2O + CO2 (R00691, EC 4.2.1.51). Catalysed by chorismate mutase / prephenate dehydratase: A4W93_08195.
* Starch <=> D-Glucose 1-phosphate. Starch + Orthophosphate <=> Amylose + D-Glucose 1-phosphate (R02111, EC 2.4.1.1). Catalysed by pullulanase: A4W93_04125.
* Hexadecanoic acid <=> Palmitoyl-CoA. ATP + Hexadecanoic acid + CoA <=> AMP + Palmitoyl-CoA + Diphosphate (R01280, EC 6.2.1.3). Catalysed by long-chain-fatty-acid---CoA ligase: A4W93_02100, A4W93_06455, A4W93_06910, A4W93_14660, A4W93_17050, A4W93_25930, A4W93_26855.
* Ubiquinone + NADH + H+ => Ubiquinol + NAD+. Ubiquinone + NADH + H+ + 4 H+ <=> Ubiquinol + NAD+ + 4 H+ (R11945, EC 7.1.1.2). Catalysed by NADH-quinone oxidoreductase subunit B: A4W93_09455; NADH-quinone oxidoreductase subunit C: A4W93_09460; NADH-quinone oxidoreductase subunit D: A4W93_09465; NADH-quinone oxidoreductase subunit E: A4W93_09470; NADH-quinone oxidoreductase subunit F: A4W93_09475, A4W93_27740; NADH-quinone oxidoreductase subunit G: A4W93_09480; NADH-quinone oxidoreductase subunit H: A4W93_09485; NADH-quinone oxidoreductase subunit I: A4W93_09490; NADH-quinone oxidoreductase subunit J: A4W93_09495; NADH-quinone oxidoreductase subunit K: A4W93_09500; NADH-quinone oxidoreductase subunit L: A4W93_09505; NADH-quinone oxidoreductase subunit M: A4W93_09510; NADH-quinone oxidoreductase subunit N: A4W93_09515.
* D-Ribose 5-phosphate <=> 5-Phospho-alpha-D-ribose 1-diphosphate. ATP + D-Ribose 5-phosphate <=> AMP + 5-Phospho-alpha-D-ribose 1-diphosphate (R01049, EC 2.7.6.1). Catalysed by ribose-phosphate pyrophosphokinase: A4W93_04945.
* 2-Oxoadipate <=> Glutaryl-CoA. 2-Oxoadipate + CoA + NAD+ <=> Glutaryl-CoA + CO2 + NADH + H+ (R01933, EC 1.2.1.-). Catalysed by dihydrolipoyl dehydrogenase: A4W93_10420, A4W93_12825; 2-oxoglutarate dehydrogenase E2 component (dihydrolipoamide succinyltransferase): A4W93_12820.
* Malonyl-[acyl-carrier protein] + Hexadecanoyl-[acp] <=> 3-Oxostearoyl-[acp]. Hexadecanoyl-[acp] + Malonyl-[acyl-carrier protein] <=> 3-Oxostearoyl-[acp] + Acyl-carrier protein + CO2 (R07762, EC 2.3.1.179, 2.3.1.41). Catalysed by 3-oxoacyl-[acyl-carrier-protein] synthase I: A4W93_12560, A4W93_12595, A4W93_25770; 3-oxoacyl-[acyl-carrier-protein] synthase II: A4W93_23375, A4W93_25755.
* 3-Oxostearoyl-[acp] <=> (3R)-3-Hydroxyoctadecanoyl-[acyl-carrier protein]. 3-Oxostearoyl-[acp] + NADPH + H+ <=> (3R)-3-Hydroxyoctadecanoyl-[acyl-carrier protein] + NADP+ (R07763, EC 1.1.1.100). Catalysed by 3-oxoacyl-[acyl-carrier protein] reductase: A4W93_01905, A4W93_17675, A4W93_19340, fabG, A4W93_25370.
* (3R)-3-Hydroxyoctadecanoyl-[acyl-carrier protein] <=> (2E)-Octadecenoyl-[acp]. (3R)-3-Hydroxyoctadecanoyl-[acyl-carrier protein] <=> (2E)-Octadecenoyl-[acp] + H2O (R07764, EC 2.3.1.-, 4.2.1.-). Catalysed by 3-hydroxyacyl-[acyl-carrier-protein] dehydratase: A4W93_13030.
* (2E)-Octadecenoyl-[acp] <=> Octadecanoyl-[acyl-carrier protein]. (2E)-Octadecenoyl-[acp] + NADH + H+ <=> Octadecanoyl-[acyl-carrier protein] + NAD+ (R07765, EC 1.3.1.9). Catalysed by enoyl-[acyl-carrier protein] reductase I: A4W93_10190, A4W93_10335.
* Retinol <=> Retinal. Retinol + NAD+ <=> Retinal + NADH + H+ (R02124, EC 1.1.1.1). Catalysed by S-(hydroxymethyl)glutathione dehydrogenase / alcohol dehydrogenase: A4W93_19100.
* CoA <=> Acyl-carrier protein. CoA + Apo-[acyl-carrier protein] <=> Adenosine 3',5'-bisphosphate + Acyl-carrier protein (R01625, EC 2.7.8.7, 2.7.8.-). Catalysed by holo-[acyl-carrier protein] synthase: A4W93_23310; 4'-phosphopantetheinyl transferase: A4W93_21205, A4W93_25750.
* Butanoyl-CoA <=> Acetoacetyl-CoA. Butanoyl-CoA + Acetoacetate <=> Butanoic acid + Acetoacetyl-CoA (R01365, EC 2.8.3.9). Catalysed by acetate CoA/acetoacetate CoA-transferase alpha subunit: A4W93_16490; acetate CoA/acetoacetate CoA-transferase beta subunit: A4W93_16495.
* Acetoacetyl-CoA <=> Acetoacetate. Succinyl-CoA + Acetoacetate <=> Succinate + Acetoacetyl-CoA (R00410, EC 2.8.3.5). Catalysed by 3-oxoacid CoA-transferase subunit A: A4W93_16610; 3-oxoacid CoA-transferase subunit B: A4W93_16605.
* Acetoacetyl-CoA <=> Acetoacetate. Acetoacetyl-CoA + Acetate <=> Acetoacetate + Acetyl-CoA (R01359, EC 2.8.3.8). Catalysed by acetate CoA/acetoacetate CoA-transferase alpha subunit: A4W93_16490; acetate CoA/acetoacetate CoA-transferase beta subunit: A4W93_16495.
* Acetoacetyl-CoA <=> (S)-3-Hydroxybutanoyl-CoA. (S)-3-Hydroxybutanoyl-CoA + NADP+ <=> Acetoacetyl-CoA + NADPH + H+ (R01976, EC 1.1.1.157). Catalysed by 3-hydroxybutyryl-CoA dehydrogenase: A4W93_04710, A4W93_16470.
* (S)-3-Hydroxybutanoyl-CoA <=> (R)-3-Hydroxybutanoyl-CoA (R03276, EC 5.1.2.3). Catalysed by 3-hydroxyacyl-CoA dehydrogenase / enoyl-CoA hydratase / 3-hydroxybutyryl-CoA epimerase / enoyl-CoA isomerase: fadB.
* (R)-3-Hydroxybutanoyl-CoA <=> Poly-beta-hydroxybutyrate. n (R)-3-Hydroxybutanoyl-CoA <=> Poly-beta-hydroxybutyrate + n CoA (R04254, EC 2.3.1.304). Catalysed by poly[(R)-3-hydroxyalkanoate] polymerase subunit PhaC: A4W93_10485.
* Poly-beta-hydroxybutyrate <=> (R)-3-((R)-3-Hydroxybutanoyloxy)butanoate. Poly-beta-hydroxybutyrate + H2O <=> Poly[(R)-3-hydroxybutanoate]x + (R)-3-((R)-3-Hydroxybutanoyloxy)butanoate (R05118, EC 3.1.1.75). Catalysed by poly(3-hydroxybutyrate) depolymerase: A4W93_09315, A4W93_09590.
* (R)-3-((R)-3-Hydroxybutanoyloxy)butanoate <=> (R)-3-Hydroxybutanoate. (R)-3-((R)-3-Hydroxybutanoyloxy)butanoate + H2O <=> 2 (R)-3-Hydroxybutanoate (R00048, EC 3.1.1.22). Catalysed by hydroxybutyrate-dimer hydrolase: A4W93_04170.
* 3-Oxopropanoate <=> beta-Alanine. L-Alanine + 3-Oxopropanoate <=> Pyruvate + beta-Alanine (R00907, EC 2.6.1.18). Catalysed by beta-alanine--pyruvate transaminase: A4W93_11140.
* Propanoyl-CoA <=> Propanoyl phosphate. Propanoyl-CoA + Orthophosphate <=> Propanoyl phosphate + CoA (R00921, EC 2.3.1.8). Catalysed by phosphate acetyltransferase: A4W93_02450, A4W93_10180.
* Methylmalonate <=> (R)-Methylmalonyl-CoA. Methylmalonate + CoA + ATP <=> (R)-Methylmalonyl-CoA + AMP + Diphosphate (R03383, EC 6.2.1.-). Catalysed by malonyl-CoA/methylmalonyl-CoA synthetase: A4W93_25270.
* Propanoyl-CoA <=> 2-Methylacetoacetyl-CoA. Propanoyl-CoA + Acetyl-CoA <=> CoA + 2-Methylacetoacetyl-CoA (R00927, EC 2.3.1.16). Catalysed by acetyl-CoA acyltransferase: A4W93_04650, A4W93_05900, A4W93_06005, A4W93_07275, A4W93_13665.
* 2,5-Dichloro-4-oxohex-2-enedioate <=> 2,5-Dichloro-carboxymethylenebut-2-en-4-olide. 2,5-Dichloro-carboxymethylenebut-2-en-4-olide + H2O <=> 2,5-Dichloro-4-oxohex-2-enedioate (R06835, EC 3.1.1.45). Catalysed by carboxymethylenebutenolidase: A4W93_07370, A4W93_15260, A4W93_19470, A4W93_27640.
* L-Glutamate <=> L-Glutamine. L-Glutamine + H2O <=> L-Glutamate + Ammonia (R00256, EC 3.5.1.38, 6.3.5.5). Catalysed by carbamoyl-phosphate synthase large subunit: carB; carbamoyl-phosphate synthase small subunit: A4W93_16290; glutamin-(asparagin-)ase: A4W93_04140.
* L-Glutamate <=> D-Glutamate (R00260, EC 5.1.1.3). Catalysed by glutamate racemase: A4W93_12785.
* 2-Oxoglutarate <=> L-Glutamate. 2 L-Glutamate + NADP+ <=> L-Glutamine + 2-Oxoglutarate + NADPH + H+ (R00114, EC 1.4.1.13). Catalysed by glutamate synthase (NADPH) large chain: A4W93_05775; glutamate synthase (NADPH) small chain: gltD.
* L-Glutamate <=> (S)-1-Pyrroline-5-carboxylate. (S)-1-Pyrroline-5-carboxylate + NAD+ + 2 H2O <=> L-Glutamate + NADH + H+ (R00707, EC 1.2.1.88). Catalysed by RHH-type transcriptional regulator, proline utilization regulon repressor / proline dehydrogenase / delta 1-pyrroline-5-carboxylate dehydrogenase: A4W93_07700.
* 2-Oxoglutarate <=> L-Glutamate. L-Glutamate + NAD+ + H2O <=> 2-Oxoglutarate + Ammonia + NADH + H+ (R00243, EC 1.4.1.3). Catalysed by glutamate dehydrogenase (NAD(P)+): A4W93_04135.
* 2-Hydroxy-3-oxopropanoate <=> 2-Dehydro-3-deoxy-D-glucarate. 2-Hydroxy-3-oxopropanoate + Pyruvate <=> 2-Dehydro-3-deoxy-D-glucarate (R03277, EC 4.1.2.20). Catalysed by 2-dehydro-3-deoxyglucarate aldolase: A4W93_27220.
* Glyoxylate <=> Glycolate. Glycolate + NADP+ <=> Glyoxylate + NADPH + H+ (R00465, EC 1.1.1.79). Catalysed by glyoxylate/hydroxypyruvate/2-ketogluconate reductase: A4W93_10980.
* L-erythro-4-Hydroxyglutamate <=> L-1-Pyrroline-3-hydroxy-5-carboxylate. L-1-Pyrroline-3-hydroxy-5-carboxylate + NAD+ + 2 H2O <=> L-erythro-4-Hydroxyglutamate + NADH + H+ (R04444, EC 1.2.1.88). Catalysed by RHH-type transcriptional regulator, proline utilization regulon repressor / proline dehydrogenase / delta 1-pyrroline-5-carboxylate dehydrogenase: A4W93_07700.
* L-erythro-4-Hydroxyglutamate <=> L-1-Pyrroline-3-hydroxy-5-carboxylate. L-1-Pyrroline-3-hydroxy-5-carboxylate + NADP+ + 2 H2O <=> L-erythro-4-Hydroxyglutamate + NADPH + H+ (R04445, EC 1.2.1.88). Catalysed by RHH-type transcriptional regulator, proline utilization regulon repressor / proline dehydrogenase / delta 1-pyrroline-5-carboxylate dehydrogenase: A4W93_07700.
* L-erythro-4-Hydroxyglutamate <=> L-4-Hydroxyglutamate semialdehyde. L-erythro-4-Hydroxyglutamate + NADH + H+ <=> L-4-Hydroxyglutamate semialdehyde + NAD+ + H2O (R05051, EC 1.2.1.88). Catalysed by RHH-type transcriptional regulator, proline utilization regulon repressor / proline dehydrogenase / delta 1-pyrroline-5-carboxylate dehydrogenase: A4W93_07700.
* (4R)-4-Hydroxy-2-oxoglutarate <=> L-erythro-4-Hydroxyglutamate. D-Aspartate + (4R)-4-Hydroxy-2-oxoglutarate <=> Oxaloacetate + L-erythro-4-Hydroxyglutamate (R05053, EC 2.6.1.21). Catalysed by D-alanine transaminase: A4W93_26180.
* Glyoxylate <=> Glycolate. Glycolate + Acceptor <=> Glyoxylate + Reduced acceptor (R00476, EC 1.1.99.14). Catalysed by glycolate dehydrogenase FAD-linked subunit: A4W93_27925; glycolate dehydrogenase FAD-binding subunit: glcE; glycolate dehydrogenase iron-sulfur subunit: glcF.
* Glycine <=> L-Threonine. L-Threonine <=> Glycine + Acetaldehyde (R00751, EC 4.1.2.48). Catalysed by threonine aldolase: A4W93_12495.
* Ammonia <=> Carbamoyl phosphate. ATP + Ammonia + HCO3- <=> ADP + Carbamoyl phosphate + H2O (R00150, EC 2.7.2.2). Catalysed by carbamate kinase: A4W93_10265.
* alpha-Aminopropiononitrile <=> Alanine. alpha-Aminopropiononitrile + 2 H2O <=> Alanine + Ammonia (R03542, EC 3.5.5.1). Catalysed by nitrilase: A4W93_02370.
* gamma-Amino-gamma-cyanobutanoate <=> Glutamate. gamma-Amino-gamma-cyanobutanoate + 2 H2O <=> Glutamate + Ammonia (R01887, EC 3.5.5.1). Catalysed by nitrilase: A4W93_02370.
* Pyruvate <=> (S)-Lactate. (S)-Lactate + 2 Ferricytochrome c <=> Pyruvate + 2 Ferrocytochrome c + 2 H+ (R00196, EC 1.1.2.3). Catalysed by L-lactate dehydrogenase (cytochrome): lldD (A4W93_06410), lldD (A4W93_15110).
* Acetaldehyde <=> Acetate. Acetaldehyde + NAD+ + H2O <=> Acetate + NADH + H+ (R00710, EC 1.2.1.3). Catalysed by aldehyde dehydrogenase (NAD+): A4W93_01495, A4W93_01725, A4W93_18540, A4W93_26880.
* Acetaldehyde <=> Acetate. Acetaldehyde + NADP+ + H2O <=> Acetate + NADPH + H+ (R00711, EC 1.2.1.-). Catalysed by aldehyde dehydrogenase: A4W93_14990, A4W93_24780.
* Methylphosphonate <=> alpha-D-Ribose 1-methylphosphonate 5-triphosphate. ATP + Methylphosphonate <=> alpha-D-Ribose 1-methylphosphonate 5-triphosphate + Adenine (R10185, EC 2.7.8.37). Catalysed by alpha-D-ribose 1-methylphosphonate 5-triphosphate synthase subunit PhnL: A4W93_08660; alpha-D-ribose 1-methylphosphonate 5-triphosphate synthase subunit PhnI: A4W93_08680; alpha-D-ribose 1-methylphosphonate 5-triphosphate synthase subunit PhnH: A4W93_08685; alpha-D-ribose 1-methylphosphonate 5-triphosphate synthase subunit PhnG: A4W93_08690.
* alpha-D-Ribose 1-methylphosphonate 5-triphosphate <=> alpha-D-Ribose 1-methylphosphonate 5-phosphate. alpha-D-Ribose 1-methylphosphonate 5-triphosphate + H2O <=> alpha-D-Ribose 1-methylphosphonate 5-phosphate + Diphosphate (R10186, EC 3.6.1.63). Catalysed by alpha-D-ribose 1-methylphosphonate 5-triphosphate diphosphatase: A4W93_08655.
* alpha-D-Ribose 1-methylphosphonate 5-phosphate <=> alpha-D-Ribose 1,2-cyclic phosphate 5-phosphate. alpha-D-Ribose 1-methylphosphonate 5-phosphate + S-Adenosyl-L-methionine + Reduced acceptor <=> alpha-D-Ribose 1,2-cyclic phosphate 5-phosphate + Methane + L-Methionine + 5'-Deoxyadenosine + Acceptor (R10204, EC 4.7.1.1). Catalysed by alpha-D-ribose 1-methylphosphonate 5-phosphate C-P lyase: A4W93_08675.
* D-Ribose 1,5-bisphosphate <=> 5-Phospho-alpha-D-ribose 1-diphosphate. D-Ribose 1,5-bisphosphate + ATP <=> 5-Phospho-alpha-D-ribose 1-diphosphate + ADP (R06836, EC 2.7.4.23). Catalysed by ribose 1,5-bisphosphokinase: A4W93_08705.
* Pyruvate <=> Acetyl-CoA. Pyruvate + CoA + NAD+ <=> Acetyl-CoA + CO2 + NADH + H+ (R00209, EC 1.2.1.104). Catalysed by pyruvate dehydrogenase E1 component: aceE (A4W93_10410); dihydrolipoyl dehydrogenase: A4W93_10420, A4W93_12825; pyruvate dehydrogenase E2 component (dihydrolipoyllysine-residue acetyltransferase): A4W93_10415.
* Pyruvate <=> (S)-Lactate. (S)-Lactate + NAD+ <=> Pyruvate + NADH + H+ (R00703, EC 1.1.1.27). Catalysed by L-lactate dehydrogenase: A4W93_14780.
* Pyruvate <=> (R)-Lactate. (R)-Lactate + NAD+ <=> Pyruvate + NADH + H+ (R00704, EC 1.1.1.28). Catalysed by D-lactate dehydrogenase (quinone): A4W93_15105.
* Pyruvate <=> L-Cysteine. L-Cysteine + H2O <=> Hydrogen sulfide + Pyruvate + Ammonia (R00782, EC 4.4.1.13). Catalysed by cysteine-S-conjugate beta-lyase: A4W93_01720, A4W93_15180.
* L-Cystine <=> Thiocysteine. L-Cystine + H2O <=> Pyruvate + Ammonia + Thiocysteine (R02408, EC 4.4.1.13). Catalysed by cysteine-S-conjugate beta-lyase: A4W93_01720, A4W93_15180.
* Pyruvate <=> D-Alanine. D-Alanine + 2-Oxoglutarate <=> Pyruvate + D-Glutamate (R01148, EC 2.6.1.21). Catalysed by D-alanine transaminase: A4W93_26180.
* D-Alanine <=> D-Alanyl-D-alanine. ATP + 2 D-Alanine <=> ADP + Orthophosphate + D-Alanyl-D-alanine (R01150, EC 6.3.2.4). Catalysed by D-alanine-D-alanine ligase: A4W93_06220.
* Pyruvate <=> D-Alanine. D-Amino acid + Pyruvate <=> 2-Oxo acid + D-Alanine (R01344, EC 2.6.1.21). Catalysed by D-alanine transaminase: A4W93_26180.
* Pyruvate <=> Mercaptopyruvate. Mercaptopyruvate + Thioredoxin <=> Hydrogen sulfide + Pyruvate + Thioredoxin disulfide (R03105, EC 2.8.1.2). Catalysed by thiosulfate/3-mercaptopyruvate sulfurtransferase: A4W93_19440.
* L-Cysteine <=> D-Cysteine (R00903, EC 5.1.1.10). Catalysed by amino-acid racemase: A4W93_21440.
* 3-Sulfino-L-alanine <=> Sulfur dioxide. 3-Sulfino-L-alanine <=> L-Alanine + Sulfur dioxide (R00863, EC 4.1.1.12). Catalysed by aspartate 4-decarboxylase: A4W93_20110.
* L-Cysteine + [Enzyme]-cysteine <=> [Enzyme]-S-sulfanylcysteine. [Enzyme]-cysteine + L-Cysteine <=> [Enzyme]-S-sulfanylcysteine + L-Alanine (R07460, EC 2.8.1.7). Catalysed by cysteine desulfurase: A4W93_09340.
* Pyruvate <=> (R)-Lactate. (R)-Lactate + Quinone <=> Pyruvate + Hydroquinone (R11591, EC 1.1.5.12). Catalysed by D-lactate dehydrogenase (quinone): A4W93_15105.
* Phosphoenolpyruvate <=> Pyruvate. Nucleoside triphosphate + Pyruvate <=> NDP + Phosphoenolpyruvate (R02320, EC 2.7.1.40). Catalysed by pyruvate kinase: A4W93_02840.
* Oxaloacetate <=> L-Aspartate. L-Aspartate + H2O + Oxygen <=> Oxaloacetate + Ammonia + Hydrogen peroxide (R00357, EC 1.4.3.16). Catalysed by L-aspartate oxidase: A4W93_15650.
* Glyoxylate <=> Glycolate. Glycolate + NAD+ <=> Glyoxylate + NADH + H+ (R00717, EC 1.1.1.29). Catalysed by glycerate dehydrogenase: A4W93_03905.
* 2-Oxoglutarate <=> Succinyl-CoA. 2-Oxoglutarate + CoA + NAD+ <=> Succinyl-CoA + CO2 + NADH + H+ (R08549, EC 1.2.1.105). Catalysed by 2-oxoglutarate dehydrogenase E1 component: sucA; dihydrolipoyl dehydrogenase: A4W93_10420, A4W93_12825; 2-oxoglutarate dehydrogenase E2 component (dihydrolipoamide succinyltransferase): A4W93_12820.
* D-Glutamate <=> D-Glutamine. D-Glutamine + H2O <=> D-Glutamate + Ammonia (R01579, EC 3.5.1.38). Catalysed by glutamin-(asparagin-)ase: A4W93_04140.
* L-Glutamine <=> D-Glutamine (R00579, EC 5.1.1.10). Catalysed by amino-acid racemase: A4W93_21440.
* Succinate semialdehyde <=> 2,4-Dihydroxyhept-2-enedioate. Succinate semialdehyde + Pyruvate <=> 2,4-Dihydroxyhept-2-enedioate (R01647, EC 4.1.2.52). Catalysed by 4-hydroxy-2-oxoheptanedioate aldolase: A4W93_07015.
* cis-1,2-Dihydro-3-ethylcatechol <=> Ethylbenzene. Ethylbenzene + Oxygen + NADH + H+ <=> cis-1,2-Dihydro-3-ethylcatechol + NAD+ (R05440, EC 1.14.12.-). Catalysed by ethylbenzene dioxygenase subunit alpha: A4W93_06670; ethylbenzene dioxygenase subunit beta: A4W93_06675; ethylbenzene dioxygenase ferredoxin component: A4W93_06665.
* 2-Methylpropanoyl-CoA <=> 2-Methylprop-2-enoyl-CoA. 2-Methylpropanoyl-CoA + Acceptor <=> 2-Methylprop-2-enoyl-CoA + Reduced acceptor (R02661, EC 1.3.8.7). Catalysed by acyl-CoA dehydrogenase: A4W93_04495, A4W93_04635, A4W93_06820, A4W93_07085, A4W93_20980.
* 2-Methylprop-2-enoyl-CoA <=> (S)-3-Hydroxyisobutyryl-CoA. 2-Methylprop-2-enoyl-CoA + H2O <=> (S)-3-Hydroxyisobutyryl-CoA (R04224, EC 4.2.1.17). Catalysed by enoyl-CoA hydratase: A4W93_07295; 3-hydroxyacyl-CoA dehydrogenase / enoyl-CoA hydratase / 3-hydroxybutyryl-CoA epimerase / enoyl-CoA isomerase: fadB.
* (S)-3-Hydroxyisobutyrate <=> (S)-Methylmalonate semialdehyde. (S)-3-Hydroxyisobutyrate + NAD+ <=> (S)-Methylmalonate semialdehyde + NADH + H+ (R05066, EC 1.1.1.31). Catalysed by 3-hydroxyisobutyrate dehydrogenase: A4W93_22815, A4W93_24260.
* (S)-Methylmalonate semialdehyde <=> Propanoyl-CoA. (S)-Methylmalonate semialdehyde + CoA + NAD+ <=> Propanoyl-CoA + CO2 + NADH + H+ (R00935, EC 1.2.1.27). Catalysed by malonate-semialdehyde dehydrogenase (acetylating) / methylmalonate-semialdehyde dehydrogenase: A4W93_00340, A4W93_22820.
* (S)-Methylmalonate semialdehyde <=> Methylmalonate. (S)-Methylmalonate semialdehyde + NAD+ + H2O <=> Methylmalonate + NADH + H+ (R03869, EC 1.2.1.3). Catalysed by aldehyde dehydrogenase (NAD+): A4W93_01495, A4W93_01725, A4W93_18540, A4W93_26880.
* (S)-Methylmalonate semialdehyde <=> L-3-Aminoisobutanoate. L-Alanine + (S)-Methylmalonate semialdehyde <=> Pyruvate + L-3-Aminoisobutanoate (R04187, EC 2.6.1.18). Catalysed by beta-alanine--pyruvate transaminase: A4W93_11140.
* (9Z,12Z,15Z)-Octadecatrienoic acid <=> Phosphatidylcholine. Phosphatidylcholine + H2O <=> 1-Acyl-sn-glycero-3-phosphocholine + (9Z,12Z,15Z)-Octadecatrienoic acid (R07859, EC 3.1.1.4). Catalysed by phospholipase A1/A2: A4W93_27045.
* (9Z,12Z,15Z)-Octadecatrienoic acid <=> Phosphatidylcholine. Phosphatidylcholine + H2O <=> 2-Acyl-sn-glycero-3-phosphocholine + (9Z,12Z,15Z)-Octadecatrienoic acid (R07860, EC 3.1.1.32). Catalysed by phospholipase A1/A2: A4W93_27045.
* D-Phenylalanine <=> Phenylpyruvate. D-Phenylalanine + H2O + Quinone <=> Phenylpyruvate + Ammonia + Hydroquinone (R01374, EC 1.4.5.1). Catalysed by D-amino-acid dehydrogenase: A4W93_00275, A4W93_12965, A4W93_13360, A4W93_28470.
* Phenylpyruvate <=> 2-Hydroxyphenylacetate. Phenylpyruvate + Oxygen <=> 2-Hydroxyphenylacetate + CO2 (R01372, EC 1.13.11.27). Catalysed by 4-hydroxyphenylpyruvate dioxygenase: A4W93_11745, A4W93_14410.
* D-Phenylalanine <=> Phenylpyruvate. D-Phenylalanine + 2-Oxoglutarate <=> Phenylpyruvate + D-Glutamate (R01582, EC 2.6.1.21). Catalysed by D-alanine transaminase: A4W93_26180.
* 2-Phenylacetamide <=> Phenylacetic acid. 2-Phenylacetamide + H2O <=> Phenylacetic acid + Ammonia (R02540, EC 3.5.1.4). Catalysed by amidase: amiE (A4W93_02305), A4W93_03810, A4W93_08795, A4W93_10900, A4W93_16150.
* 3-Fumarylpyruvate <=> Fumarate + Pyruvate. 3-Fumarylpyruvate + H2O <=> Fumarate + Pyruvate (R01085, EC 3.7.1.20). Catalysed by fumarylpyruvate hydrolase: A4W93_10465.
* L-Phenylalanine <=> 2-Phenylacetamide. L-Phenylalanine + Oxygen <=> 2-Phenylacetamide + CO2 (R00698, EC 1.11.1.21). Catalysed by catalase-peroxidase: A4W93_27270.
* L-Phenylalanine <=> L-Tyrosine. Tetrahydrobiopterin + L-Phenylalanine + Oxygen <=> Dihydrobiopterin + L-Tyrosine + H2O (R01795, EC 1.14.16.1). Catalysed by phenylalanine-4-hydroxylase: A4W93_16960.
* Mandelonitrile <=> Prunasin. Prunasin + H2O <=> Mandelonitrile + D-Glucose (R02558, EC 3.2.1.21). Catalysed by beta-glucosidase: A4W93_04095, A4W93_04230, A4W93_23665; beta-glucosidase: A4W93_06545, A4W93_08745, A4W93_14355, A4W93_14585.
* Prunasin <=> Amygdalin. Prunasin + D-Glucose <=> Amygdalin + H2O (R02985, EC 3.2.1.21). Catalysed by beta-glucosidase: A4W93_04095, A4W93_04230, A4W93_23665; beta-glucosidase: A4W93_06545, A4W93_08745, A4W93_14355, A4W93_14585.
* Isoquercitrin <=> Rutin. Rutin + H2O <=> Isoquercitrin + beta-L-Rhamnose (R13063, EC 3.2.1.40). Catalysed by alpha-L-rhamnosidase: A4W93_06430, A4W93_06435.
* Quercetin <=> Isoquercitrin. Isoquercitrin + H2O <=> Quercetin + beta-D-Glucose (R13065, EC 3.2.1.21). Catalysed by beta-glucosidase: A4W93_04095, A4W93_04230, A4W93_23665; beta-glucosidase: A4W93_06545, A4W93_08745, A4W93_14355, A4W93_14585.
* Ferulate <=> Feruloyl-CoA. Ferulate + CoA + ATP <=> Feruloyl-CoA + Products of ATP breakdown (R05744, EC 6.2.1.34). Catalysed by trans-feruloyl-CoA synthase: A4W93_06700.
* 4-Coumaryl alcohol <=> p-Hydroxyphenyl lignin (R04007, EC 1.11.1.21). Catalysed by catalase-peroxidase: A4W93_27270.
* Coniferyl alcohol <=> Guaiacyl lignin (R02596, EC 1.11.1.21). Catalysed by catalase-peroxidase: A4W93_27270.
* Sinapyl alcohol <=> Syringyl lignin (R03919, EC 1.11.1.21). Catalysed by catalase-peroxidase: A4W93_27270.
* Itaconate <=> Itaconyl-CoA. ATP + Itaconate + CoA <=> ADP + Orthophosphate + Itaconyl-CoA (R02404, EC 6.2.1.5). Catalysed by succinyl-CoA synthetase alpha subunit: A4W93_01150; succinyl-CoA synthetase beta subunit: sucC.
* GTP <=> Guanosine 3'-diphosphate 5'-triphosphate. ATP + GTP <=> AMP + Guanosine 3'-diphosphate 5'-triphosphate (R00429, EC 2.7.6.5). Catalysed by GTP pyrophosphokinase: A4W93_15470; GTP diphosphokinase / guanosine-3',5'-bis(diphosphate) 3'-diphosphatase: A4W93_22095; GTP pyrophosphokinase: A4W93_17105.
* Guanosine 3'-diphosphate 5'-triphosphate <=> Guanosine 3',5'-bis(diphosphate). Guanosine 3'-diphosphate 5'-triphosphate + H2O <=> Guanosine 3',5'-bis(diphosphate) + Orthophosphate (R03409, EC 3.6.1.11, 3.6.1.40). Catalysed by exopolyphosphatase / guanosine-5'-triphosphate,3'-diphosphate pyrophosphatase: A4W93_19475.
* Guanosine 3',5'-bis(diphosphate) <=> GDP. Guanosine 3',5'-bis(diphosphate) + H2O <=> GDP + Diphosphate (R00336, EC 3.1.7.2). Catalysed by GTP diphosphokinase / guanosine-3',5'-bis(diphosphate) 3'-diphosphatase: A4W93_22095; guanosine-3',5'-bis(diphosphate) 3'-pyrophosphohydrolase: A4W93_18960.
* GDP <=> GTP. GTP + Pyruvate <=> GDP + Phosphoenolpyruvate (R00430, EC 2.7.1.40). Catalysed by pyruvate kinase: A4W93_02840.
* GTP <=> 3',5'-Cyclic GMP. GTP <=> 3',5'-Cyclic GMP + Diphosphate (R00434, EC 4.6.1.1). Catalysed by adenylate cyclase: A4W93_13420, A4W93_14730.
* Xanthosine 5'-phosphate <=> Xanthosine. Xanthosine 5'-phosphate + H2O <=> Xanthosine + Orthophosphate (R02719, EC 3.1.3.5). Catalysed by 5'-nucleotidase: A4W93_05530, A4W93_24625; 5'/3'-nucleotidase: A4W93_16325.
* Xanthosine <=> Xanthine. Xanthosine + Orthophosphate <=> Xanthine + alpha-D-Ribose 1-phosphate (R02297, EC 2.4.2.1). Catalysed by purine/pyrimidine-nucleoside phosphorylase: A4W93_19200.
* dGTP <=> dGMP. dGTP + H2O <=> dGMP + Diphosphate (R01855, EC 3.6.1.-). Catalysed by XTP/dITP diphosphohydrolase: A4W93_22060.
* dGTP <=> Deoxyguanosine. dGTP + H2O <=> Deoxyguanosine + Triphosphate (R01856, EC 3.1.5.1). Catalysed by dGTPase: A4W93_05765.
* Deoxyguanosine <=> dGMP. dGMP + H2O <=> Deoxyguanosine + Orthophosphate (R01968, EC 3.1.3.5). Catalysed by 5'-nucleotidase: A4W93_05530, A4W93_24625; 5'/3'-nucleotidase: A4W93_16325.
* Dihydrofolate <=> Folate. Dihydrofolate + NAD+ <=> Folate + NADH + H+ (R02235, EC 1.5.1.3). Catalysed by dihydrofolate reductase: A4W93_08335.
* Folate <=> Tetrahydrofolate. Tetrahydrofolate + 2 NAD+ <=> Folate + 2 NADH + 2 H+ (R00937, EC 1.5.1.3). Catalysed by dihydrofolate reductase: A4W93_08335.
* Tetrahydrofolate <=> 10-Formyltetrahydrofolate. 10-Formyltetrahydrofolate + H2O <=> Formate + Tetrahydrofolate (R00944, EC 3.5.1.10). Catalysed by formyltetrahydrofolate deformylase: purU (A4W93_28275).
* Folinic acid <=> 5,10-Methenyltetrahydrofolate. ATP + Folinic acid + H+ <=> ADP + Orthophosphate + 5,10-Methenyltetrahydrofolate (R02301, EC 6.3.3.2). Catalysed by 5-formyltetrahydrofolate cyclo-ligase: A4W93_03040, A4W93_03050.
* Tetrahydrofolate <=> 10-Formyltetrahydrofolate. L-Methionyl-tRNA + 10-Formyltetrahydrofolate <=> Tetrahydrofolate + N-Formylmethionyl-tRNA (R03940, EC 2.1.2.9). Catalysed by methionyl-tRNA formyltransferase: A4W93_02810.
* Tetrahydrofolate <=> 5,10-Methenyltetrahydrofolate. 5'-Phosphoribosylglycinamide + 5,10-Methenyltetrahydrofolate + H2O <=> 5'-Phosphoribosyl-N-formylglycinamide + Tetrahydrofolate (R04326, EC 2.1.2.2). Catalysed by phosphoribosylglycinamide formyltransferase 1: A4W93_22485.
* Folate <=> Tetrahydrofolate. Tetrahydrofolate + 2 NADP+ <=> Folate + 2 NADPH + 2 H+ (R00940, EC 1.5.1.3). Catalysed by dihydrofolate reductase: A4W93_08335.
* Dihydrofolate <=> Folate. Dihydrofolate + NADP+ <=> Folate + NADPH + H+ (R02236, EC 1.5.1.3). Catalysed by dihydrofolate reductase: A4W93_08335.
* L-Methionine <=> Methanethiol. O-Acetyl-L-homoserine + Methanethiol <=> L-Methionine + Acetate (R00651, EC 2.5.1.49). Catalysed by O-acetylhomoserine (thiol)-lyase: A4W93_10000, A4W93_13910.
* Thiosulfate <=> Sulfite. Thiosulfate + Cyanide ion <=> Sulfite + Thiocyanate (R01931, EC 2.8.1.1). Catalysed by thiosulfate/3-mercaptopyruvate sulfurtransferase: A4W93_19440.
* P1,P4-Bis(5'-adenosyl)tetraphosphate <=> ADP. P1,P4-Bis(5'-adenosyl)tetraphosphate + H2O <=> 2 ADP (R00125, EC 3.6.1.41). Catalysed by bis(5'-nucleosyl)-tetraphosphatase (symmetrical): A4W93_17515.
* AMP <=> Adenine. AMP + H2O <=> Adenine + D-Ribose 5-phosphate (R00182, EC 3.2.2.4). Catalysed by AMP nucleosidase: A4W93_25745.
* AMP <=> Adenosine. ATP + Adenosine <=> ADP + AMP (R00185, EC 2.7.1.20). Catalysed by adenosine kinase: A4W93_24080.
* Adenosine <=> Adenine. Adenosine + Orthophosphate <=> Adenine + alpha-D-Ribose 1-phosphate (R01561, EC 2.4.2.1). Catalysed by purine-nucleoside/S-methyl-5'-thioadenosine phosphorylase / adenosine deaminase: A4W93_10475; purine/pyrimidine-nucleoside phosphorylase: A4W93_19200.
* ATP <=> 3',5'-Cyclic AMP. ATP <=> 3',5'-Cyclic AMP + Diphosphate (R00089, EC 4.6.1.1). Catalysed by adenylate cyclase: A4W93_13420, A4W93_14730.
* 3',5'-Cyclic AMP <=> AMP. 3',5'-Cyclic AMP + H2O <=> AMP (R00191, EC 3.1.4.53). Catalysed by 3',5'-cyclic-AMP phosphodiesterase: A4W93_03630.
* dATP <=> dADP. dATP + Pyruvate <=> dADP + Phosphoenolpyruvate (R01138, EC 2.7.1.40). Catalysed by pyruvate kinase: A4W93_02840.
* dADP <=> dAMP. ATP + dAMP <=> ADP + dADP (R01547, EC 2.7.4.3). Catalysed by adenylate kinase: A4W93_14095.
* dAMP <=> Deoxyadenosine. dAMP + H2O <=> Deoxyadenosine + Orthophosphate (R02088, EC 3.1.3.5). Catalysed by 5'-nucleotidase: A4W93_05530, A4W93_24625; 5'/3'-nucleotidase: A4W93_16325.
* Sulfite <=> Sulfate. Sulfite + Oxygen + H2O <=> Sulfate + Hydrogen peroxide (R00533, EC 1.8.3.1). Catalysed by sulfite oxidase: A4W93_04600.
* Methanesulfonic acid <=> Sulfite. Methanesulfonic acid + Reduced FMN + Oxygen <=> FMN + Sulfite + H2O + Formaldehyde (R10206, EC 1.14.14.34, 1.14.14.5). Catalysed by FMN reductase: A4W93_13915, A4W93_24865; alkanesulfonate monooxygenase: A4W93_10550.
* Methanethiol <=> Dimethyl sulfide. S-Adenosyl-L-methionine + Methanethiol <=> S-Adenosyl-L-homocysteine + Dimethyl sulfide (R11546, EC 2.1.1.334). Catalysed by methanethiol S-methyltransferase: A4W93_17455.
* Cob(I)yrinate a,c diamide <=> Adenosyl cobyrinate a,c diamide. Cob(I)yrinate a,c diamide + ATP <=> Adenosyl cobyrinate a,c diamide + Triphosphate (R05220, EC 2.5.1.17). Catalysed by cob(I)alamin adenosyltransferase: A4W93_09270.
* Hypoxanthine <=> Adenine. Adenine + H2O <=> Hypoxanthine + Ammonia (R01244, EC 3.5.4.2). Catalysed by adenine deaminase: A4W93_06285.
* IMP <=> GMP. IMP + Ammonia + NADP+ <=> GMP + NADPH + H+ (R01134, EC 1.7.1.7). Catalysed by GMP reductase: A4W93_20570.
* Dimethylallyl diphosphate <=> tRNA containing 6-isopentenyladenosine. Dimethylallyl diphosphate + tRNA adenine <=> Diphosphate + tRNA containing 6-isopentenyladenosine (R01122, EC 2.5.1.75). Catalysed by tRNA dimethylallyltransferase: A4W93_08605.
* 3-Methyl-2-oxobutanoic acid <=> L-Valine. L-Valine + Pyruvate <=> 3-Methyl-2-oxobutanoic acid + L-Alanine (R01215, EC 2.6.1.66). Catalysed by alanine-synthesizing transaminase: A4W93_15715.
* alpha-D-Glucose <=> D-Fructose (R00878, EC 5.3.1.5). Catalysed by xylose isomerase: A4W93_22120.
* D-Fructose <=> D-Fructose 6-phosphate. ATP + D-Fructose <=> ADP + D-Fructose 6-phosphate (R00760, EC 2.7.1.4). Catalysed by fructokinase: A4W93_14695.
* D-Fructose 1-phosphate <=> Glycerone phosphate. D-Fructose 1-phosphate <=> Glycerone phosphate + D-Glyceraldehyde (R02568, EC 4.1.2.13). Catalysed by fructose-bisphosphate aldolase, class II: A4W93_02855.
